Phosphatidylethanolamine Biosynthesis PE(20:0/PGE1) (SMP0127367, PW128986)

Organism: Homo sapiens
Category: Metabolite Pathway / Metabolic

Description
Phosphatidylethanolamines (PE) are a class of phospholipids that incorporate a phosphoric acid headgroup into a diacylglycerol backbone. They are the second most abundant phospholipid in eukaryotic cell membranes, and contrary to phosphatidylcholine, it is concentrated with phosphatidylserine in the cell membrane's inner leaflet. In Homo sapiens, there exist two phosphatidylethanolamine biosynthesis pathways. In the visualization, all enzymes that are dark green in colour are membrane-localized. The first pathway synthesizes phosphatidylethanolamine from ethanolamine via the Kennedy pathway. First, the cytosol-localized enzyme choline/ethanolamine kinase catalyzes the conversion of choline into phosphocholine. Second, choline-phosphate cytidylyltransferase, localized to the endoplasmic reticulum membrane, catalyzes the conversion of phosphocholine to CDP-choline. Last, choline/ethanolaminephosphotransferase catalyzes phosphatidylcholine biosynthesis from CDP-choline. It requires either magnesium or manganese ions as cofactors. Phosphatidylethanolamine is also synthesized from phosphatidylserine at the mitochondrial inner membrane by phosphatidylserine decarboxylase. Phosphatidylserine, itself, is synthesized using a base-exchange reaction with phosphatidylcholine. This reaction is catalyzed by phosphatidylserine synthase which is located in the endoplasmic reticulum membrane.

Reactions among these elements
1. Ethanolamine + Adenosine triphosphate => O-Phosphoethanolamine + Adenosine diphosphate + Hydrogen Ion; enzyme: Choline/ethanolamine kinase (CHKA)
2. Cytidine triphosphate + O-Phosphoethanolamine => Pyrophosphate + CDP-ethanolamine; enzyme: Ethanolamine-phosphate cytidylyltransferase (PCYT2)

Proteins
Choline/ethanolamine kinase (CHKB, Q9Y259); Ethanolamine-phosphate cytidylyltransferase (PCYT2, Q99447); PhosphatidylSerine SYnthase; Choline/EthanolaminePhosphoTransferase

Genes in the diagram
CHKA, PTDSS1, PISD, CEPT1

Metabolites
Adenosine diphosphate; Adenosine triphosphate; Carbon dioxide; CDP-ethanolamine; Choline; Cytidine monophosphate; Cytidine triphosphate; Ethanolamine; Hydrogen Ion; L-Serine; O-Phosphoethanolamine; Phosphatidylcholine; Pyrophosphate

References
PMID 22791820, PMID 10893425, PMID 19915674, PMID 1618328, PMID 16554811, PMID 15489334, PMID 9083101, PMID 14702039